# Cyanoamino acid metabolism - Halomonas sp. SS10-MC5
KEGG pathway hcam00460
Organism: Halomonas sp. SS10-MC5 (Prokaryotes > Bacteria > other Gammaproteobacteria > Halomonas)
Genes are placed on KEGG's reference pathway by orthology. The organism may not use every step.
Class: Metabolism > Metabolism of other amino acids

Reactions
L-Asparagine => L-Aspartate. L-Asparagine + H2O <=> L-Aspartate + Ammonia (R00485, EC 3.5.1.1). Catalysed by L-asparaginase: I4484_05280, I4484_10035.
3-Cyano-L-alanine => gamma-Glutamyl-beta-cyanoalanine. 3-Cyano-L-alanine + L-Glutamate <=> gamma-Glutamyl-beta-cyanoalanine + H2O (R03970, EC 2.3.2.2). Catalysed by gamma-glutamyltranspeptidase / glutathione hydrolase: ggt (I4484_09960), I4484_11655, I4484_02950.
3-Aminopropiononitrile => gamma-Glutamyl-beta-aminopropiononitrile. 3-Aminopropiononitrile + L-Glutamate <=> gamma-Glutamyl-beta-aminopropiononitrile + H2O (R03971, EC 2.3.2.2). Catalysed by gamma-glutamyltranspeptidase / glutathione hydrolase: ggt, I4484_11655, I4484_02950.
Glycine <=> L-Serine. 5,10-Methylenetetrahydrofolate + Glycine + H2O <=> Tetrahydrofolate + L-Serine (R00945, EC 2.1.2.1). Catalysed by glycine hydroxymethyltransferase: I4484_15440, I4484_01435.
